One subsystem of S79_minglc_871_04-11-2021 (andreas-wagner-uzh/community-assembly-2022), a genome-scale metabolic model of an organism or community that the file does not name: 3 reactions.
The model file names no subsystems; reactions are grouped by the subsystem or pathway that their identifiers have in BiGG, VMH, KEGG or MetaCyc, so a group may be only a fragment of its pathway.

reaction | equation | compartment | EC | gene rule | PMID
UDP-N-acetylmuramate:NADP+ oxidoreductase | NADH + H+ + uaccg => NAD + uamr | cytosol | - | - | -
Acetyl-CoA:D-glucosamine N-acetyltransferase | Acetyl-CoA + gam => CoA + N-Acetyl-D-glucosamine | cytosol | - | - | -
N-Acetyl-D-glucosamine 1-phosphate 1,6-phosphomutase | acgam6p <=> 2-acetamido-2-deoxy-1-O-phosphonato-alpha-D-glucopyranose | cytosol | - | - | -

Subsystem: Amino sugar and nucleotide sugar metabolism